Geraniol degradation in Escherichia coli O104 H4 str 11 03439
Subsystem of AGORA2 Escherichia coli O104 H4 str 11 03439, a genome-scale metabolic model of Escherichia coli O104 H4 str 11 03439, version 2.01. It holds 4 reactions and 9 genes.

1. geranyl-diphosphate diphosphate-lyase [(3R)-linalool-forming]
   Geranyl diphosphate + H2O <=> (3R)-Linalool + Diphosphate  (cytosol)
   Genes: WP_001386685.1 or BAE62_RS19360

2. geranial:NAD+ oxidoreductase
   H2O + NAD+ + trans-Citral <=> Geranic acid + 2 H+ + NADH  (cytosol)
   Genes: WP_001289162.1 or BAE62_RS03000 or WP_000799956.1

3. 3-hydroxy-5-methylhex-4-enoyl-CoA:NAD+ oxidoreductase
   3-Hydroxy-5-methylhex-4-enoyl-CoA + NAD+ <=> 5-Methyl-3-oxo-4-hexenoyl-CoA + H+ + NADH  (cytosol)
   Genes: BAE62_RS05685 or BAE62_RS24075

4. 3-hydroxy-3-(4-methylpent-3-en-1-yl)glutaryl-CoA acetate-lyase
   3-Hydroxy-3-(4-methylpent-3-en-1-yl)glutaryl-CoA <=> 7-Methyl-3-oxo-6-octenoyl-CoA + Acetate  (cytosol)
   Genes: BAE62_RS01985 or WP_000224714.1